# Cardiolipin Biosynthesis CL(16:1(9Z)/18:2(9Z,12Z)/20:4(5Z,8Z,11Z,14Z)/20:4(5Z,8Z,11Z,14Z)) (SMP0084248, PW085266)

Organism: Caenorhabditis elegans
Category: Metabolic

## Description
Cardiolipin (CL) is an important component of the inner mitochondrial membrane where it constitutes about 20% of the total lipid composition. It is essential for the optimal function of numerous enzymes that are involved in mitochondrial energy metabolism (Wikipedia). Cardiolipin biosynthesis occurs mainly in the mitochondria, but there also exists an alternative synthesis route for CDP-diacylglycerol that takes place in the endoplasmic reticulum. This second route may supplement this pathway. All membrane-localized enzymes are coloured dark green in the image. First, dihydroxyacetone phosphate (or glycerone phosphate) from glycolysis is used by the cytosolic enzyme glycerol-3-phosphate dehydrogenase [NAD(+)] to synthesize sn-glycerol 3-phosphate. Second, the mitochondrial outer membrane enzyme glycerol-3-phosphate acyltransferase esterifies an acyl-group to the sn-1 position of sn-glycerol 3-phosphate to form 1-acyl-sn-glycerol 3-phosphate (lysophosphatidic acid or LPA). Third, the enzyme 1-acyl-sn-glycerol-3-phosphate acyltransferase converts LPA into phosphatidic acid (PA or 1,2-diacyl-sn-glycerol 3-phosphate) by esterifying an acyl-group to the sn-2 position of the glycerol backbone. PA is then transferred to the inner mitochondrial membrane to continue cardiolipin synthesis. Fourth, magnesium-dependent phosphatidate cytidylyltransferase catalyzes the conversion of PA into CDP-diacylglycerol. Fifth, CDP-diacylglycerol--glycerol-3-phosphate 3-phosphatidyltransferase synthesizes phosphatidylglycerophosphate (PGP). Sixth, phosphatidylglycerophosphatase and protein-tyrosine phosphatase dephosphorylates PGP to form phosphatidylglycerol (PG). Last, cardiolipin synthase catalyzes the synthesis of cardiolipin by transferring a phosphatidyl group from a second CDP-diacylglycerol to PG.

## Reactions and transport
1. NADH + Dihydroxyacetone phosphate + Hydrogen Ion => NAD + Glycerol 3-phosphate; enzyme: Glycerol-3-phosphate dehydrogenase [NAD(+)], cytoplasmic (gpdh-2)
2. Palmitoleyl-CoA + Glycerol 3-phosphate => Coenzyme A + LPA(16:1(9Z)/0:0); enzyme: Probable glycerol-3-phosphate acyltransferase, mitochondrial (acl-6)
3. Linoleoyl-CoA + LPA(16:1(9Z)/0:0) => Coenzyme A + PA(16:1(9Z)/18:2(9Z,12Z)); enzyme: Putative 1-acyl-sn-glycerol-3-phosphate acyltransferase acl-1 (acl-1)
4. Transport: PA(16:1(9Z)/18:2(9Z,12Z)) [Mitochondrial Outer Membrane] => PA(16:1(9Z)/18:2(9Z,12Z)) [Mitochondrial Inner Membrane]
5. PA(16:1(9Z)/18:2(9Z,12Z)) + Cytidine triphosphate => Pyrophosphate + CDP-DG(16:1(9Z)/18:2(9Z,12Z)); enzyme: Phosphatidate cytidylyltransferase (cdgs-1); EC 2.7.7.41
6. CDP-DG(16:1(9Z)/18:2(9Z,12Z)) + Glycerol 3-phosphate => Cytidine monophosphate + PGP(16:1(9Z)/18:2(9Z,12Z)); enzyme: CDP-diacylglycerol--glycerol-3-phosphate 3-phosphatidyltransferase (pgs-1); EC 2.7.8.5
7. Water + PGP(16:1(9Z)/18:2(9Z,12Z)) => PG(16:1(9Z)/18:2(9Z,12Z)) + Phosphate; enzyme: Uncharacterized protein (F13D11.3)
8. PG(16:1(9Z)/18:2(9Z,12Z)) + CDP-DG(20:4(5Z,8Z,11Z,14Z)/20:4(5Z,8Z,11Z,14Z)) => Cytidine monophosphate + CL(16:1(9Z)/18:2(9Z,12Z)/20:4(5Z,8Z,11Z,14Z)/20:4(5Z,8Z,11Z,14Z)); enzyme: Probable cardiolipin synthase (CMP-forming) (crls-1)

## Linked pathways
Glycolysis via Dihydroxyacetone phosphate

## Proteins
Probable glycerol-3-phosphate dehydrogenase 2 (gpdh-2, P34517); Probable cardiolipin synthase (CMP-forming) (crls-1, O01916); Uncharacterized protein (F13D11.3, Q19388); CDP-diacylglycerol--glycerol-3-phosphate 3-phosphatidyltransferase (pgs-1, Q9BL79); Phosphatidate cytidylyltransferase (cdgs-1, P53439); Putative 1-acyl-sn-glycerol-3-phosphate acyltransferase acl-1 (acl-1, Q93841); Probable glycerol-3-phosphate acyltransferase, mitochondrial (acl-6, Q22949)

## Metabolites
CDP-DG(16:1(9Z)/18:2(9Z,12Z)); CDP-DG(20:4(5Z,8Z,11Z,14Z)/20:4(5Z,8Z,11Z,14Z)); CL(16:1(9Z)/18:2(9Z,12Z)/20:4(5Z,8Z,11Z,14Z)/20:4(5Z,8Z,11Z,14Z)); Coenzyme A; Cytidine monophosphate; Cytidine triphosphate; Dihydroxyacetone phosphate; Glycerol 3-phosphate; Hydrogen Ion; LPA(16:1(9Z)/0:0); Linoleoyl-CoA; NAD; NADH; PA(16:1(9Z)/18:2(9Z,12Z)); PG(16:1(9Z)/18:2(9Z,12Z)); PGP(16:1(9Z)/18:2(9Z,12Z)); Palmitoleyl-CoA; Phosphate; Pyrophosphate; Water